Homologous recombination - Serratia fonticola DSM 4576
KEGG pathway sfw03440
Organism: Serratia fonticola DSM 4576 (Prokaryotes > Bacteria > Enterobacteria > Serratia)
Genes are placed on KEGG's reference pathway by orthology. The organism may not use every step.
Class: Genetic Information Processing > Replication and repair

Homologous recombination (HR) is essential for the accurate repair of DNA double-strand breaks (DSBs), potentially lethal lesions. HR takes place in the late S-G2 phase of the cell cycle and involves the generation of a single-stranded region of DNA, followed by strand invasion, formation of a Holliday junction, DNA synthesis using the intact strand as a template, branch migration and resolution. It is investigated that RecA/Rad51 family proteins play a central role. The breast cancer susceptibility protein Brca2 and the RecQ helicase BLM (Bloom syndrome mutated) are tumor suppressors that maintain genome integrity, at least in part, through HR.

## Genes
WN53_02290: ssDNA exonuclease RecJ [K07462; EC 3.1.-.-]
WN53_05360: single-stranded DNA-binding protein [K03111]
recF (WN53_08005): recombination protein F [K03629]
recO (WN53_00985): DNA repair protein RecO [K03584]
recR (WN53_14520): recombination protein RecR [K06187]
recA (WN53_13110): recombinase A [K03553]
WN53_07595: DNA polymerase I [K02335; EC 2.7.7.7]
ruvA (WN53_22675): ATP-dependent DNA helicase RuvA [K03550]
ruvB (WN53_22670): ATP-dependent DNA helicase RuvB [K03551; EC 5.6.2.4]
ruvC (WN53_22680): Holliday junction resolvase [K01159; EC 3.1.21.10]
WN53_07480: ATP-dependent DNA helicase RecG [K03655; EC 5.6.2.4]
recB (WN53_01905): exonuclease V subunit beta [K03582; EC 3.1.11.5]
recC (WN53_01915): exonuclease V subunit gamma [K03583; EC 3.1.11.5]
recD (WN53_01900): exonuclease V subunit alpha [K03581; EC 3.1.11.5]
dnaE (WN53_01670): DNA polymerase III subunit alpha [K02337; EC 2.7.7.7]
WN53_08000: DNA polymerase III subunit beta [K02338; EC 2.7.7.7]
WN53_14510: DNA polymerase III subunits gamma and tau [K02343; EC 2.7.7.7]
holA (WN53_15405): DNA polymerase III subunit delta [K02340; EC 2.7.7.7]
WN53_19250: DNA polymerase III subunit delta' [K02341; EC 2.7.7.7]
WN53_13365: DNA polymerase III subunit epsilon [K02342; EC 2.7.7.7]
WN53_23330: DNA polymerase III subunit theta [K02345; EC 2.7.7.7]
WN53_24950: DNA polymerase II [K02345; EC 2.7.7.7]
WN53_11045: DNA polymerase III subunit chi [K02339; EC 2.7.7.7]
WN53_11555: DNA polymerase III subunit psi [K02344; EC 2.7.7.7]
WN53_07015: primosome assembly protein PriA [K04066; EC 5.6.2.4]
WN53_14475: prephenate dehydrogenase [K04067]
